Selenocompound metabolism in Capnocytophaga canimorsus
Subsystem of 28188.26 (emmamglass/PATHGENN), a genome-scale metabolic model of Capnocytophaga canimorsus. It holds 5 reactions and 17 genes.
The model file names no subsystems; reactions are grouped by the subsystem or pathway that their identifiers have in BiGG, VMH, KEGG or MetaCyc, so a group may be only a fragment of its pathway.
Gene identifiers with a prefix, such as tfa:BW733_11380, appear to be sequence matches in KEGG and can belong to other species.

1. Hydrogen selenide:NADP+ oxidoreductase (rxn32752_c), EC 1.8.1.-, 1.8.1.9
   Selenite + 3 NADPH + 4 H+ <-> Selenide + 3 H2O + 3 NADP  (cytosol)
   Genes: tfa:BW733_11380 or mye:AB431_13555 or ccm:Ccan_04190 or ccm:Ccan_01690 or git:C6V83_10585

2. methaneselenol:NADP+ oxidoreductase (rxn16213_c), EC 1.8.1.9
   Methylselenic acid + 2 NADPH + 3 H+ <-> Methaneselenol + 2 H2O + 2 NADP  (cytosol)
   Genes: tfa:BW733_11380 or mye:AB431_13555 or ccm:Ccan_04190 or ccm:Ccan_01690 or git:C6V83_10585

3. ATP:selenate adenylyltransferase (rxn23129_c), EC 2.7.7.4
   Selenate + ATP <-> Adenylylselenate + PPi  (cytosol)
   Genes: gbm:Gbem_1629 or bic:LMTR13_03575 or ctyk:CTK_C12920 or apai:APAC_2597 or ccm:Ccan_07560 or ccm:Ccan_09130 or fer:FNB15_04195 or gba:J421_6045 or brc:BCCGELA001_32535

4. Selenocystathionine L-homocysteine-lyase (deaminating) (rxn03379_c), EC 4.4.1.8
   H2O + Selenocystathionine <-> NH3 + Pyruvate + Selenohomocysteine  (cytosol)
   Genes: ccm:Ccan_08860

5. 5-methyltetrahydropteroyltri-L-glutamate:L-selenohomocysteine Se-methyltransferase (rxn16206_c), EC 2.1.1.13, 2.1.1.14
   5-Methyltetrahydropteroyltri-L-glutamate + Selenohomocysteine <-> Tetrahydropteroyltri-L-glutamate + Selenomethionine  (cytosol)
   Genes: csto:CGC58_08425 or daa:AKL17_2636

Genes: tfa:BW733_11380, mye:AB431_13555, ccm:Ccan_04190, ccm:Ccan_01690, git:C6V83_10585, gbm:Gbem_1629, bic:LMTR13_03575, ctyk:CTK_C12920, apai:APAC_2597, ccm:Ccan_07560, ccm:Ccan_09130, fer:FNB15_04195, gba:J421_6045, brc:BCCGELA001_32535, csto:CGC58_08425, daa:AKL17_2636, ccm:Ccan_08860